linamarin degradation in an organism or community that the file does not name
Subsystem of Leptolyngbya_sp.O-77 (paromita98/RECONSTRUCTION-OF-GENOME-SCALE-METABOLIC-MODEL), a genome-scale metabolic model of an organism or community that the file does not name. It holds 15 reactions and 1 gene.

1. cellobiose glucohydrolase (rxn00020_c0), EC 3.2.1.21
   H2O + CELB → 2 beta-D-Glucose  (cytosol)
   Genes: NZ_AP017367_1_1322007_1323359

2. cellobiose glucohydrolase (rxn00222_c0), EC 3.2.1.21
   H2O + CELB → 2 D-Glucose  (cytosol)
   Genes: NZ_AP017367_1_1322007_1323359

3. beta-glucosidase (methyl-alpha-D-glucoside) (rxn09978_c0), EC 3.2.1.21
   H2O + alpha-Methyl-D-glucoside ⇌ D-Glucose + Methanol  (cytosol)
   Genes: NZ_AP017367_1_1322007_1323359

4. beta-glucosidase (rxn09979_c0), EC 3.2.1.21
   H2O + beta-Methylglucoside ⇌ D-Glucose + Methanol  (cytosol)
   Genes: NZ_AP017367_1_1322007_1323359

5. beta-D-Glucosyl-2-coumarinate glucohydrolase (rxn03402_c0), EC 3.2.1.21
   H2O + beta-D-Glucosyl-2-coumarinate → D-Glucose + 2-Coumarinate  (cytosol)
   Genes: NZ_AP017367_1_1322007_1323359

6. D-Glucoside glucohydrolase (rxn06403_c0), EC 3.2.1.21
   H2O + D-Glucoside → D-Glucose + ROH  (cytosol)
   Genes: NZ_AP017367_1_1322007_1323359

7. Cyanoglycoside glucohydrolase (rxn06823_c0), EC 3.2.1.21
   H2O + Cyanoglycoside → D-Glucose + Cyanohydrin  (cytosol)
   Genes: NZ_AP017367_1_1322007_1323359

8. cellobiose glucohydrolase (rxn15007_c0), EC 3.2.1.21
   H2O + beta-Cellobiose → 2 beta-D-Glucose  (cytosol)
   Genes: NZ_AP017367_1_1322007_1323359

9. cellobiose glucohydrolase (rxn15033_c0), EC 3.2.1.21
   H2O + alpha-Cellobiose → 2 ALPHA-D-GLUCOSE  (cytosol)
   Genes: NZ_AP017367_1_1322007_1323359

10. Cyanoglycoside glucohydrolase (rxn15501_c0), EC 3.2.1.21
   H2O + Cyanoglycoside → beta-D-Glucose + Cyanohydrin  (cytosol)
   Genes: NZ_AP017367_1_1322007_1323359

11. Cyanoglycoside glucohydrolase (rxn15502_c0), EC 3.2.1.21
   H2O + Cyanoglycoside → Cyanohydrin + ALPHA-D-GLUCOSE  (cytosol)
   Genes: NZ_AP017367_1_1322007_1323359

12. beta-D-Glucosyl-2-coumarinate glucohydrolase (rxn15505_c0), EC 3.2.1.21
   H2O + beta-D-Glucosyl-2-coumarinate → beta-D-Glucose + 2-Coumarinate  (cytosol)
   Genes: NZ_AP017367_1_1322007_1323359

13. beta-D-Glucosyl-2-coumarinate glucohydrolase (rxn15506_c0), EC 3.2.1.21
   H2O + beta-D-Glucosyl-2-coumarinate → 2-Coumarinate + ALPHA-D-GLUCOSE  (cytosol)
   Genes: NZ_AP017367_1_1322007_1323359

14. 1,4-beta-D-Glucan glucohydrolase (rxn15575_c0), EC 3.2.1.21
   H2O + Cellulose → beta-D-Glucose  (cytosol)
   Genes: NZ_AP017367_1_1322007_1323359

15. Extracellular cellulose degradation (rxn90112_c0), EC 3.2.1.21
   499 H2O + Cellulose-e0 → 500 D-Glucose  (extracellular space)
   Genes: NZ_AP017367_1_1322007_1323359